Cupriavidus_necator_Comp2GPR (vttresearch/Comp2GPR): cis-vaccenate biosynthesis
Organism: Cupriavidus necator
4 reactions and 38 genes.
The model file names no subsystems; reactions are grouped by the subsystem or pathway that their identifiers have in BiGG, VMH, KEGG or MetaCyc, so a group may be only a fragment of its pathway.

reaction | equation | compartment | EC | gene rule | PMID
231179_RXN: 2.3.1.179-RXN | MALONYL_ACP + Palmitoleoyl_ACPs + H+ -> CO2 + 3_oxo_cis_vaccenoyl_ACPs + Acyl carrier protein | cytosol | - | fabF [H16_A2565] | -
RXN_9556: RXN-9556 | H+ + NADPH + 3_oxo_cis_vaccenoyl_ACPs -> NADP+ + R_3_hydroxy_cis_vaccenoyl_ACPs | cytosol | 1.1.1.100 | (fabG [H16_A2567] and Q0K6Y2) or h16_B0361 [H16_B0361] or h16_B0385 [H16_B0385] or h16_B1075 [H16_B1075] or h16_B1669 [H16_B1669] or h16_B1834 [H16_B1834] or h16_B1904 [H16_B1904] or h16_B2496 [H16_B2496] or h16_B2510 [H16_B2510] or h16_A0743 [H16_A0743] or h16_A1287 [H16_A1287] | -
RXN_9557: RXN-9557 | R_3_hydroxy_cis_vaccenoyl_ACPs <-> cis_vaccen_2_enoyl_ACPs + H2O | cytosol | - | h16_B1664 [H16_B1664] or h16_B0174 [H16_B0174] or h16_B0644 [H16_B0644] or h16_B0696 [H16_B0696] or h16_B0714 [H16_B0714] or h16_B0753 [H16_B0753] or h16_B1148 [H16_B1148] or h16_B1264 [H16_B1264] or h16_B1398 [H16_B1398] or h16_B1709 [H16_B1709] or h16_A1295 [H16_A1295] or h16_A1519 [H16_A1519] or h16_A1718 [H16_A1718] or h16_A1971 [H16_A1971] or h16_A2044 [H16_A2044] or h16_A2794 [H16_A2794] or h16_A2947 [H16_A2947] or fadD3 [H16_A3288] or h16_A3351 [H16_A3351] or h16_A3514 [H16_A3514] or (fadD2 [PHG398] and fadD1 [PHG399]) | -
RXN_9558: RXN-9558 | cis_vaccen_2_enoyl_ACPs + NADH + H+ <-> Cis_vaccenoyl_ACPs + NAD+ | cytosol | - | PHG261 or fabI1 [H16_A2410] or fabI2 [H16_B1629] | -